One subsystem of KBase model GCF_000185805.1, a genome-scale metabolic model of Thermovibrio ammonificans HB-1: 9 reactions and 6 genes.
The model file names no subsystems; reactions are grouped by the subsystem or pathway that their identifiers have in BiGG, VMH, KEGG or MetaCyc, so a group may be only a fragment of its pathway.

reaction | equation | compartment | EC | gene rule | PMID
(S)-2-Aceto-2-hydroxybutanoate:NADP+ oxidoreductase (isomerizing) | 2-Aceto-2-hydroxybutanoate ⇌ (R)-3-Hydroxy-3-methyl-2-oxopentanoate | cytosol | 1.1.1.86, 5.4.99.3 | THEAM_RS02365 | -
(R)-2,3-Dihydroxy-3-methylpentanoate:NADP+ oxidoreductase (isomerizing) | NADP + 2,3-Dihydroxy-3-methylvalerate ⇌ NADPH + H+ + (R)-3-Hydroxy-3-methyl-2-oxopentanoate | cytosol | 1.1.1.86 | THEAM_RS02365 | -
3-Isopropylmalate hydro-lyase | 3-Isopropylmalate ⇌ H2O + 2-Isopropylmaleate | cytosol | 4.2.1.33 | THEAM_RS01800 or THEAM_RS01035 or (THEAM_RS01035 and THEAM_RS01800) | -
2-Isopropylmalate hydro-lyase | 2-Isopropylmalate ⇌ H2O + 2-Isopropylmaleate | cytosol | 4.2.1.33 | THEAM_RS01800 or THEAM_RS01035 or (THEAM_RS01800 and THEAM_RS01035) | -
3-Isopropylmalate:NAD+ oxidoreductase | NAD + 3-Isopropylmalate ⇌ NADH + H+ + 2-isopropyl-3-oxosuccinate | cytosol | 1.1.1.85 | THEAM_RS01805 | -
(R)-2,3-Dihydroxy-3-methylpentanoate hydro-lyase | 2,3-Dihydroxy-3-methylvalerate → H2O + 3MOP | cytosol | 4.2.1.9 | THEAM_RS02735 | -
(R)-2,3-Dihydroxy-3-methylbutanoate:NADP+ oxidoreductase (isomerizing) | NADP + 2,3-Dihydroxy-isovalerate ⇌ NADPH + H+ + 2-Oxo-3-hydroxyisovalerate | cytosol | 1.1.1.86 | THEAM_RS02365 | -
L-Valine:pyruvate aminotransferase | Pyruvate + L-Valine → L-Alanine + 3-Methyl-2-oxobutanoate | cytosol | 2.6.1.66 | - | -
acetyl-CoA:3-methyl-2-oxobutanoate C-acetyltransferase (thioester-hydrolysing, carboxymethyl-forming) | H2O + Acetyl-CoA + 3-Methyl-2-oxobutanoate → CoA + H+ + 2-Isopropylmalate | cytosol | 2.3.3.13, 4.1.3.12 | THEAM_RS01280 | -

Genes: THEAM_RS01280, THEAM_RS02365, THEAM_RS01800, THEAM_RS01035, THEAM_RS01805, THEAM_RS02735

Subsystem: Valine, leucine and isoleucine biosynthesis